Reactions with no subsystem in an organism or community that the file does not name (part 1 of 2)
Subsystem of skm_prot (Jeanne-Got/conquests), a genome-scale metabolic model of an organism or community that the file does not name. It holds 247 reactions and 140 genes.

1. N-Acetylneuraminate lyase (reversible)
   N-acetylneuraminate <=> aldehydo-N-acetyl-D-mannosamine + pyruvate  (cytoplasm)

2. 2-Oxopropanal:NADP+ oxidoreductase Pyruvate metabolism EC:1.2.1.49
   H2O + methylglyoxal + NADP(3-) <=> 2 H+ + NADPH(4-) + pyruvate  (cytoplasm)

3. glutathione oxidoreductase
   glutathione disulfide(2-) + H+ + NADPH(4-) => 2 glutathionate(1-) + NADP(3-)  (cytoplasm)
   Genes: HGNC:4623

4. glutathione:NAD+ oxidoreductase Glutamate metabolism EC:1.8.1.7
   2 glutathionate(1-) + NAD(1-) <=> glutathione disulfide(2-) + H+ + NADH(2-)  (cytoplasm)
   Genes: HGNC:4623

5. Thioredoxin (ubiquinone 10) reductase (NADH)
   H+ + NADH(2-) + coenzyme Q10 => NAD(1-) + ubiquinol-10  (cytoplasm)
   Genes: HGNC:12437

6. alcohol dehydrogenase (L-1,2-propanediol)
   (S)-propane-1,2-diol + NAD(1-) => H+ + (S)-lactaldehyde + NADH(2-)  (cytoplasm)
   Genes: HGNC:16354 or (HGNC:249 and HGNC:250) or (HGNC:249 and HGNC:251) or HGNC:249 or (HGNC:250 and HGNC:251) or HGNC:250 or HGNC:251 or HGNC:252 or HGNC:253 or HGNC:255 or HGNC:256 or HGNC:28697

7. CMP-N-acetylneuraminate,ferrocytochrome-b5:oxygen oxidoreductase (N-acetyl-hydroxylating) Aminosugars metabolism EC:1.14.18.2
   CMP-N-acetyl-beta-neuraminate(2-) + H+ + NADH(2-) + dioxygen <=> CMP-N-glycoloyl-beta-neuraminate(2-) + H2O + NAD(1-)  (cytoplasm)

8. cytidine monophospho-N-acetylneuraminic acid hydroxylase  EC:1.14.18.2
   CMP-N-acetyl-beta-neuraminate(2-) + H+ + NADPH(4-) + dioxygen <=> CMP-N-glycoloyl-beta-neuraminate(2-) + H2O + NADP(3-)  (cytoplasm)

9. CTP:N-acylneuraminate cytidylyltransferase Aminosugars metabolism EC:2.7.7.43
   N-glycoloylneuraminate + CTP(4-) <=> CMP-N-glycoloyl-beta-neuraminate(2-) + diphosphate(3-)  (cytoplasm)
   Genes: HGNC:18290

10. nicotinamide-nucleotide adenylyltransferase
   ATP(4-) + H+ + NMN(-) <=> NAD(1-) + diphosphate(3-)  (cytoplasm)
   Genes: HGNC:16789 or HGNC:20989

11. alcohol dehydrogenase, forward rxn (ethanol -> acetaldehyde)
   ethanol + NAD(1-) => acetaldehyde + H+ + NADH(2-)  (cytoplasm)
   Genes: HGNC:16354 or (HGNC:249 and HGNC:250) or (HGNC:249 and HGNC:251) or HGNC:249 or (HGNC:250 and HGNC:251) or HGNC:250 or HGNC:251 or HGNC:252 or HGNC:253 or HGNC:255 or HGNC:256 or HGNC:28697

12. N-acetylneuraminate,ferrocytochrome-b5:oxygen oxidoreductase (N-acetyl-hydroxylating) Aminosugars metabolism EC:1.14.18.2
   3 N-acetylneuraminate + H2O + NAD(1-) + dioxygen <=> 3 N-glycoloylneuraminate + H+ + NADH(2-)  (cytoplasm)

13. (S)-Methylmalonate semialdehyde:NAD+ oxidoreductase Valine, leucine and isoleucine degradation EC:1.2.1.3
   2-methyl-3-oxopropanoate + H2O + NAD(1-) <=> methylmalonic acid + 2 H+ + NADH(2-)  (cytoplasm)
   Genes: HGNC:403 or HGNC:404 or HGNC:407 or HGNC:412 or HGNC:877

14. 5-Hydroxyindoleacetaldehyde:NAD+ oxidoreductase Tryptophan metabolism EC:1.2.1.3
   (5-hydroxyindol-3-yl)acetaldehyde + H2O + NAD(1-) <=> (5-hydroxyindol-3-yl)acetic acid + 2 H+ + NADH(2-)  (cytoplasm)
   Genes: HGNC:403 or HGNC:407 or HGNC:412 or HGNC:877

15. S-(hydroxymethyl)glutathione dehydrogenase Methane metabolism EC:1.1.1.284
   S-(hydroxymethyl)glutathione(1-) + NAD(1-) <=> S-formylglutathionate(1-) + H+ + NADH(2-)  (cytoplasm)
   Genes: HGNC:253

16. RE3347
   FAD + H+ + NADH(2-) <=> FADH2(2-) + NAD(1-)  (cytoplasm)

17. EC:6.2.1.3
   ATP(4-) + coenzyme A(4-) + palmitoleate <=> palmitoleoyl-CoA(4-) + AMP(2-) + diphosphate(3-)  (cytoplasm)

18. Palmitoyl-CoA:L-carnitine O-palmitoyltransferase Fatty acid metabolism EC:2.3.1.21
   palmitoleoyl-CoA(4-) + (R)-carnitine <=> coenzyme A(4-) + O-palmitoleoylcarnitine  (cytoplasm)

19. R group phosphotase 3
   fatty acid anion + ATP(4-) + coenzyme A(4-) + 4 H+ => fatty acyl-CoA + AMP(2-) + diphosphate(3-)  (cytoplasm)

20. Propinol adenylate:CoA ligase (AMP-forming) Propanoate metabolism EC:6.2.1.17 EC:6.2.1.1
   Propinol adenylate + coenzyme A(4-) <=> AMP(2-) + 2 H+ + propionyl-CoA(4-)  (cytoplasm)
   Genes: HGNC:15814 or HGNC:16091 or HGNC:24723

21. tyr tRNA synthesis
   ATP(4-) + tRNA + L-tyrosine <=> ADP(3-) + diphosphate(3-) + amminoacyl tyr L c tRNA  (cytoplasm)

22. ATP:Sedoheptulose 7-phosphate 1-phosphotransferase EC:2.7.1.11
   ATP(4-) + sedoheptulose 7-phosphate(2-) <=> sedoheptulose 1,7-bisphosphate(4-) + ADP(3-) + H+  (cytoplasm)
   Genes: HGNC:8876 or HGNC:8877 or HGNC:8878

23. Sedoheptulose 1,7-bisphosphate D-glyceraldehyde-3-phosphate-lyase Carbon fixation EC:4.1.2.13
   sedoheptulose 1,7-bisphosphate(4-) <=> glycerone phosphate(2-) + D-erythrose 4-phosphate(2-)  (cytoplasm)
   Genes: HGNC:414 or HGNC:417 or HGNC:418

24. trp tRNA synthesis
   ATP(4-) + tRNA + L-tryptophan <=> ADP(3-) + diphosphate(3-) + amminoacyl trp L c tRNA  (cytoplasm)

25. thr tRNA synthesis
   ATP(4-) + tRNA + L-threonine <=> ADP(3-) + diphosphate(3-) + amminoacyl thr L c tRNA  (cytoplasm)

26. leu tRNA synthesis
   ATP(4-) + L-leucine + tRNA <=> ADP(3-) + amminoacyl leu L c tRNA + diphosphate(3-)  (cytoplasm)

27. ile tRNA synthesis
   ATP(4-) + L-isoleucine + tRNA <=> ADP(3-) + amminoacyl ile L c tRNA + diphosphate(3-)  (cytoplasm)

28. lys tRNA synthesis
   ATP(4-) + L-lysinium(1+) + tRNA <=> ADP(3-) + amminoacyl lys L c tRNA + diphosphate(3-)  (cytoplasm)

29. ala tRNA synthesis
   L-alanine + ATP(4-) + tRNA <=> ADP(3-) + amminoacyl ala L c tRNA + diphosphate(3-)  (cytoplasm)

30. val tRNA synthesis
   ATP(4-) + tRNA + L-valine <=> ADP(3-) + diphosphate(3-) + amminoacyl val L c tRNA  (cytoplasm)

31. met tRNA synthesis
   ATP(4-) + L-methionine + tRNA <=> ADP(3-) + amminoacyl met L c tRNA + diphosphate(3-)  (cytoplasm)

32. ser tRNA synthesis
   ATP(4-) + L-serine + tRNA <=> ADP(3-) + diphosphate(3-) + amminoacyl ser L c tRNA  (cytoplasm)

33. asp tRNA synthesis
   L-aspartate(1-) + ATP(4-) + tRNA <=> ADP(3-) + amminoacyl asp L c tRNA + diphosphate(3-)  (cytoplasm)

34. gly tRNA synthesis
   ATP(4-) + glycine + tRNA <=> ADP(3-) + amminoacyl gly c tRNA + diphosphate(3-)  (cytoplasm)

35. pro tRNA synthesis
   ATP(4-) + L-proline + tRNA <=> ADP(3-) + diphosphate(3-) + amminoacyl pro L c tRNA  (cytoplasm)

36. cys tRNA synthesis
   ATP(4-) + L-cysteine + tRNA <=> ADP(3-) + amminoacyl cys L c tRNA + diphosphate(3-)  (cytoplasm)

37. glu tRNA synthesis
   ATP(4-) + L-glutamate(1-) + tRNA <=> ADP(3-) + amminoacyl glu L c tRNA + diphosphate(3-)  (cytoplasm)

38. gln tRNA synthesis
   ATP(4-) + L-glutamine + tRNA <=> ADP(3-) + amminoacyl gln L c tRNA + diphosphate(3-)  (cytoplasm)

39. arg tRNA synthesis
   L-argininium(1+) + ATP(4-) + tRNA <=> ADP(3-) + amminoacyl arg L c tRNA + diphosphate(3-)  (cytoplasm)

40. phe tRNA synthesis
   ATP(4-) + L-phenylalanine + tRNA <=> ADP(3-) + amminoacyl phe L c tRNA + diphosphate(3-)  (cytoplasm)

41. his tRNA synthesis
   ATP(4-) + L-histidine + tRNA <=> ADP(3-) + amminoacyl his L c tRNA + diphosphate(3-)  (cytoplasm)

42. asn tRNA synthesis
   L-asparagine + ATP(4-) + tRNA <=> ADP(3-) + amminoacyl asn L c tRNA + diphosphate(3-)  (cytoplasm)

43. Actin, synthesis
   29 amminoacyl ala L c tRNA + 18 amminoacyl arg L c tRNA + 12 amminoacyl asn L c tRNA + 22 amminoacyl asp L c tRNA + 377 ATP(4-) + 6 amminoacyl cys L c tRNA + 11 amminoacyl gln L c tRNA + 28 amminoacyl glu L c tRNA + 28 amminoacyl gly c tRNA + 9 amminoacyl his L c tRNA + 30 amminoacyl ile L c tRNA + 26 amminoacyl leu L c tRNA + 19 amminoacyl lys L c tRNA + 17 amminoacyl met L c tRNA + 12 amminoacyl phe L c tRNA + 19 amminoacyl pro L c tRNA + 23 amminoacyl ser L c tRNA + 27 amminoacyl thr L c tRNA + 4 amminoacyl trp L c tRNA + 16 amminoacyl tyr L c tRNA + 21 amminoacyl val L c tRNA <=> Actin, + 377 ADP(3-) + 377 phosphate + 377 tRNA  (cytoplasm)

44. Synthesis of myofiber contractile unit type I
   7 Actin, + 7 Myosin fiber Type I + Troponin Type 1 complex + Tropomyosin Type 1 complex <=> myofiber contractile unit type I  (cytoplasm)

45. contractile units storage (sink)
   myofiber contractile unit type I + myofiber contractile unit type IIa + myofiber contractile unit type IIb + myofiber contractile unit type IIx <=>  (cytoplasm)

46. Synthesis of myofiber contractile unit type IIa
   7 Actin, + 7 Myosin fiber Type IIa + Troponin Type 2 complex + Tropomyosin Type 2 complex <=> myofiber contractile unit type IIa  (cytoplasm)

47. Synthesis of myofiber contractile unit type IIb
   7 Actin, + 7 Myosin fiber Type IIb + Troponin Type 2 complex + Tropomyosin Type 2 complex <=> myofiber contractile unit type IIb  (cytoplasm)

48. Synthesis of myofiber contractile unit type IIx
   7 Actin, + 7 Myosin fiber Type IIx + Troponin Type 2 complex + Tropomyosin Type 2 complex <=> myofiber contractile unit type IIx  (cytoplasm)

49. Myosin-1; synthesis
   171 amminoacyl ala L c tRNA + 104 amminoacyl arg L c tRNA + 76 amminoacyl asn L c tRNA + 98 amminoacyl asp L c tRNA + 1939 ATP(4-) + 17 amminoacyl cys L c tRNA + 130 amminoacyl gln L c tRNA + 261 amminoacyl glu L c tRNA + 72 amminoacyl gly c tRNA + 37 amminoacyl his L c tRNA + 103 amminoacyl ile L c tRNA + 191 amminoacyl leu L c tRNA + 208 amminoacyl lys L c tRNA + 55 amminoacyl met L c tRNA + 56 amminoacyl phe L c tRNA + 31 amminoacyl pro L c tRNA + 94 amminoacyl ser L c tRNA + 101 amminoacyl thr L c tRNA + 9 amminoacyl trp L c tRNA + 41 amminoacyl tyr L c tRNA + 84 amminoacyl val L c tRNA <=> Myosin-1; + 1939 ADP(3-) + 1939 phosphate + 1939 tRNA  (cytoplasm)

50. Myosin fiber Type 1 synthesis
   2 Myosin-1; + 2 Myosin + 2 Myosin <=> Myosin fiber Type I  (cytoplasm)

51. Myosin fiber Type 2x synthesis
   2 Myosin + 2 Myosin-1; + 2 Myosin <=> Myosin fiber Type IIx  (cytoplasm)

52. Myosin-2; synthesis
   172 amminoacyl ala L c tRNA + 106 amminoacyl arg L c tRNA + 75 amminoacyl asn L c tRNA + 93 amminoacyl asp L c tRNA + 1941 ATP(4-) + 18 amminoacyl cys L c tRNA + 131 amminoacyl gln L c tRNA + 265 amminoacyl glu L c tRNA + 77 amminoacyl gly c tRNA + 36 amminoacyl his L c tRNA + 104 amminoacyl ile L c tRNA + 200 amminoacyl leu L c tRNA + 209 amminoacyl lys L c tRNA + 46 amminoacyl met L c tRNA + 58 amminoacyl phe L c tRNA + 30 amminoacyl pro L c tRNA + 92 amminoacyl ser L c tRNA + 98 amminoacyl thr L c tRNA + 9 amminoacyl trp L c tRNA + 38 amminoacyl tyr L c tRNA + 84 amminoacyl val L c tRNA <=> Myosin-2; + 1941 ADP(3-) + 1941 phosphate + 1941 tRNA  (cytoplasm)

53. Myosin fiber Type 2a synthesis
   2 Myosin + 2 Myosin-2; + 2 Myosin <=> Myosin fiber Type IIa  (cytoplasm)

54. Myosin-4; synthesis
   168 amminoacyl ala L c tRNA + 100 amminoacyl arg L c tRNA + 77 amminoacyl asn L c tRNA + 94 amminoacyl asp L c tRNA + 1939 ATP(4-) + 17 amminoacyl cys L c tRNA + 127 amminoacyl gln L c tRNA + 263 amminoacyl glu L c tRNA + 73 amminoacyl gly c tRNA + 40 amminoacyl his L c tRNA + 94 amminoacyl ile L c tRNA + 194 amminoacyl leu L c tRNA + 212 amminoacyl lys L c tRNA + 56 amminoacyl met L c tRNA + 61 amminoacyl phe L c tRNA + 32 amminoacyl pro L c tRNA + 97 amminoacyl ser L c tRNA + 101 amminoacyl thr L c tRNA + 9 amminoacyl trp L c tRNA + 38 amminoacyl tyr L c tRNA + 86 amminoacyl val L c tRNA <=> Myosin-4; + 1939 ADP(3-) + 1939 phosphate + 1939 tRNA  (cytoplasm)

55. Myosin fiber Type 2b synthesis
   2 Myosin + 2 Myosin-4; + 2 Myosin <=> Myosin fiber Type IIb  (cytoplasm)

56. Myosin synthesis
   12 amminoacyl ala L c tRNA + 7 amminoacyl arg L c tRNA + 7 amminoacyl asn L c tRNA + 15 amminoacyl asp L c tRNA + 169 ATP(4-) + 2 amminoacyl cys L c tRNA + 7 amminoacyl gln L c tRNA + 15 amminoacyl glu L c tRNA + 13 amminoacyl gly c tRNA + amminoacyl his L c tRNA + 10 amminoacyl ile L c tRNA + 9 amminoacyl leu L c tRNA + 16 amminoacyl lys L c tRNA + 7 amminoacyl met L c tRNA + 12 amminoacyl phe L c tRNA + 6 amminoacyl pro L c tRNA + 6 amminoacyl ser L c tRNA + 11 amminoacyl thr L c tRNA + amminoacyl trp L c tRNA + 2 amminoacyl tyr L c tRNA + 10 amminoacyl val L c tRNA <=> Myosin + 169 ADP(3-) + 169 phosphate + 169 tRNA  (cytoplasm)

57. Myosin synthesis
   26 amminoacyl ala L c tRNA + 5 amminoacyl arg L c tRNA + 10 amminoacyl asn L c tRNA + 10 amminoacyl asp L c tRNA + 194 ATP(4-) + amminoacyl cys L c tRNA + 7 amminoacyl gln L c tRNA + 22 amminoacyl glu L c tRNA + 11 amminoacyl gly c tRNA + 2 amminoacyl his L c tRNA + 9 amminoacyl ile L c tRNA + 14 amminoacyl leu L c tRNA + 19 amminoacyl lys L c tRNA + 7 amminoacyl met L c tRNA + 9 amminoacyl phe L c tRNA + 13 amminoacyl pro L c tRNA + 8 amminoacyl ser L c tRNA + 7 amminoacyl thr L c tRNA + 2 amminoacyl tyr L c tRNA + 12 amminoacyl val L c tRNA <=> Myosin + 194 ADP(3-) + 194 phosphate + 194 tRNA  (cytoplasm)

58. Myosin synthesis
   56 amminoacyl ala L c tRNA + 24 amminoacyl arg L c tRNA + 24 amminoacyl asn L c tRNA + 30 amminoacyl asp L c tRNA + 596 ATP(4-) + 10 amminoacyl cys L c tRNA + 23 amminoacyl gln L c tRNA + 48 amminoacyl glu L c tRNA + 48 amminoacyl gly c tRNA + 10 amminoacyl his L c tRNA + 24 amminoacyl ile L c tRNA + 50 amminoacyl leu L c tRNA + 52 amminoacyl lys L c tRNA + 18 amminoacyl met L c tRNA + 20 amminoacyl phe L c tRNA + 47 amminoacyl pro L c tRNA + 39 amminoacyl ser L c tRNA + 30 amminoacyl thr L c tRNA + 4 amminoacyl trp L c tRNA + 8 amminoacyl tyr L c tRNA + 31 amminoacyl val L c tRNA <=> Myosin + 596 ADP(3-) + 596 phosphate + 596 tRNA  (cytoplasm)

59. Tropomyosin synthesis
   36 amminoacyl ala L c tRNA + 15 amminoacyl arg L c tRNA + 5 amminoacyl asn L c tRNA + 24 amminoacyl asp L c tRNA + 284 ATP(4-) + amminoacyl cys L c tRNA + 14 amminoacyl gln L c tRNA + 56 amminoacyl glu L c tRNA + 3 amminoacyl gly c tRNA + 2 amminoacyl his L c tRNA + 12 amminoacyl ile L c tRNA + 33 amminoacyl leu L c tRNA + 38 amminoacyl lys L c tRNA + 6 amminoacyl met L c tRNA + amminoacyl phe L c tRNA + 15 amminoacyl ser L c tRNA + 8 amminoacyl thr L c tRNA + 6 amminoacyl tyr L c tRNA + 9 amminoacyl val L c tRNA <=> Tropomyosin + 284 ADP(3-) + 284 phosphate + 284 tRNA  (cytoplasm)

60. Troponin type I complex synthesis
   2 Tropomyosin <=> Tropomyosin Type 1 complex  (cytoplasm)

61. Tropomyosin synthesis
   30 amminoacyl ala L c tRNA + 18 amminoacyl arg L c tRNA + 9 amminoacyl asn L c tRNA + 14 amminoacyl asp L c tRNA + 248 ATP(4-) + 2 amminoacyl cys L c tRNA + 14 amminoacyl gln L c tRNA + 54 amminoacyl glu L c tRNA + 8 amminoacyl gly c tRNA + 2 amminoacyl his L c tRNA + 9 amminoacyl ile L c tRNA + 30 amminoacyl leu L c tRNA + 25 amminoacyl lys L c tRNA + 5 amminoacyl met L c tRNA + amminoacyl phe L c tRNA + 7 amminoacyl ser L c tRNA + 7 amminoacyl thr L c tRNA + 3 amminoacyl tyr L c tRNA + 10 amminoacyl val L c tRNA <=> Tropomyosin + 248 ADP(3-) + 248 phosphate + 248 tRNA  (cytoplasm)

62. Troponin type II complex synthesis
   2 Tropomyosin <=> Tropomyosin Type 2 complex  (cytoplasm)

63. Troponin synthesis
   7 amminoacyl ala L c tRNA + 4 amminoacyl arg L c tRNA + 5 amminoacyl asn L c tRNA + 23 amminoacyl asp L c tRNA + 161 ATP(4-) + 2 amminoacyl cys L c tRNA + 5 amminoacyl gln L c tRNA + 23 amminoacyl glu L c tRNA + 12 amminoacyl gly c tRNA + 9 amminoacyl ile L c tRNA + 13 amminoacyl leu L c tRNA + 13 amminoacyl lys L c tRNA + 11 amminoacyl met L c tRNA + 9 amminoacyl phe L c tRNA + 2 amminoacyl pro L c tRNA + 5 amminoacyl ser L c tRNA + 7 amminoacyl thr L c tRNA + 3 amminoacyl tyr L c tRNA + 8 amminoacyl val L c tRNA <=> Troponin + 161 ADP(3-) + 161 phosphate + 161 tRNA  (cytoplasm)

64. Troponin I complex synthesis
   Troponin + Troponin + Troponin <=> Troponin Type 1 complex  (cytoplasm)

65. Troponin synthesis
   12 amminoacyl ala L c tRNA + 7 amminoacyl arg L c tRNA + 3 amminoacyl asn L c tRNA + 19 amminoacyl asp L c tRNA + 160 ATP(4-) + amminoacyl cys L c tRNA + 5 amminoacyl gln L c tRNA + 26 amminoacyl glu L c tRNA + 13 amminoacyl gly c tRNA + amminoacyl his L c tRNA + 10 amminoacyl ile L c tRNA + 9 amminoacyl leu L c tRNA + 9 amminoacyl lys L c tRNA + 11 amminoacyl met L c tRNA + 10 amminoacyl phe L c tRNA + 2 amminoacyl pro L c tRNA + 7 amminoacyl ser L c tRNA + 6 amminoacyl thr L c tRNA + 2 amminoacyl tyr L c tRNA + 7 amminoacyl val L c tRNA <=> Troponin + 160 ADP(3-) + 160 phosphate + 160 tRNA  (cytoplasm)

66. Troponin II complex synthesis
   Troponin + Troponin + Troponin <=> Troponin Type 2 complex  (cytoplasm)

67. Troponin synthesis
   15 amminoacyl ala L c tRNA + 19 amminoacyl arg L c tRNA + 3 amminoacyl asn L c tRNA + 10 amminoacyl asp L c tRNA + 187 ATP(4-) + 3 amminoacyl cys L c tRNA + 4 amminoacyl gln L c tRNA + 22 amminoacyl glu L c tRNA + 6 amminoacyl gly c tRNA + 4 amminoacyl his L c tRNA + 4 amminoacyl ile L c tRNA + 22 amminoacyl leu L c tRNA + 24 amminoacyl lys L c tRNA + 8 amminoacyl met L c tRNA + 2 amminoacyl phe L c tRNA + 7 amminoacyl pro L c tRNA + 11 amminoacyl ser L c tRNA + 6 amminoacyl thr L c tRNA + 2 amminoacyl trp L c tRNA + 2 amminoacyl tyr L c tRNA + 13 amminoacyl val L c tRNA <=> Troponin + 187 ADP(3-) + 187 phosphate + 187 tRNA  (cytoplasm)

68. Troponin synthesis
   13 amminoacyl ala L c tRNA + 17 amminoacyl arg L c tRNA + 5 amminoacyl asn L c tRNA + 11 amminoacyl asp L c tRNA + 182 ATP(4-) + 3 amminoacyl cys L c tRNA + 8 amminoacyl gln L c tRNA + 25 amminoacyl glu L c tRNA + 7 amminoacyl gly c tRNA + 5 amminoacyl his L c tRNA + 5 amminoacyl ile L c tRNA + 17 amminoacyl leu L c tRNA + 23 amminoacyl lys L c tRNA + 10 amminoacyl met L c tRNA + 3 amminoacyl phe L c tRNA + 5 amminoacyl pro L c tRNA + 10 amminoacyl ser L c tRNA + 4 amminoacyl thr L c tRNA + amminoacyl trp L c tRNA + 2 amminoacyl tyr L c tRNA + 8 amminoacyl val L c tRNA <=> Troponin + 182 ADP(3-) + 182 phosphate + 182 tRNA  (cytoplasm)

69. Troponin synthesis
   20 amminoacyl ala L c tRNA + 29 amminoacyl arg L c tRNA + 3 amminoacyl asn L c tRNA + 12 amminoacyl asp L c tRNA + 278 ATP(4-) + amminoacyl cys L c tRNA + 16 amminoacyl gln L c tRNA + 54 amminoacyl glu L c tRNA + 12 amminoacyl gly c tRNA + 5 amminoacyl his L c tRNA + 10 amminoacyl ile L c tRNA + 19 amminoacyl leu L c tRNA + 32 amminoacyl lys L c tRNA + 7 amminoacyl met L c tRNA + 6 amminoacyl phe L c tRNA + 18 amminoacyl pro L c tRNA + 11 amminoacyl ser L c tRNA + 4 amminoacyl thr L c tRNA + 3 amminoacyl trp L c tRNA + 5 amminoacyl tyr L c tRNA + 11 amminoacyl val L c tRNA <=> Troponin + 278 ADP(3-) + 278 phosphate + 278 tRNA  (cytoplasm)

70. Troponin synthesis
   26 amminoacyl ala L c tRNA + 25 amminoacyl arg L c tRNA + 4 amminoacyl asn L c tRNA + 18 amminoacyl asp L c tRNA + 269 ATP(4-) + 16 amminoacyl gln L c tRNA + 53 amminoacyl glu L c tRNA + 9 amminoacyl gly c tRNA + 6 amminoacyl his L c tRNA + 10 amminoacyl ile L c tRNA + 19 amminoacyl leu L c tRNA + 39 amminoacyl lys L c tRNA + 4 amminoacyl met L c tRNA + 4 amminoacyl phe L c tRNA + 7 amminoacyl pro L c tRNA + 8 amminoacyl ser L c tRNA + 7 amminoacyl thr L c tRNA + 2 amminoacyl trp L c tRNA + 4 amminoacyl tyr L c tRNA + 8 amminoacyl val L c tRNA <=> Troponin + 269 ADP(3-) + 269 phosphate + 269 tRNA  (cytoplasm)

71. Total energy expenditure
   ATP(4-) <=> ADP(3-) + phosphate  (cytoplasm)

72. fatty-acid--CoA ligase (octanoate, n-C8:0)
   ATP(4-) + coenzyme A(4-) + octanoate => AMP(2-) + octanoyl-CoA(4-) + diphosphate(3-)  (cytoplasm)
   Genes: HGNC:3570

73. Acetyl adenylate:CoA ligase (AMP-forming) Pyruvate metabolism EC:6.2.1.1
   5'-acetylphosphoadenosine + coenzyme A(4-) => acetyl-CoA(4-) + AMP(2-) + H+  (cytoplasm)
   Genes: HGNC:15814

74. Hydroxymethylglutaryl CoA synthase (ir)
   acetoacetyl-CoA(4-) + acetyl-CoA(4-) + H2O => coenzyme A(4-) + H+ + (3S)-3-hydroxy-3-methylglutaryl-CoA  (cytoplasm)
   Genes: HGNC:5007

75. RE3245
   H2O + oleoyl-CoA(4-) <=> coenzyme A(4-) + H+ + oleate  (cytoplasm)

76. fatty-acid--CoA ligase (decanoate, n-C10:0)
   ATP(4-) + coenzyme A(4-) + decanoate => AMP(2-) + decanoyl-CoA(4-) + diphosphate(3-)  (cytoplasm)

77. fatty-acid--CoA ligase (dodecanoate, n-C12:0)
   ATP(4-) + coenzyme A(4-) + dodecanoate => AMP(2-) + lauroyl-CoA(4-) + diphosphate(3-)  (cytoplasm)

78. Hydroxymethylglutaryl CoA reductase (ir) in cytosol
   2 H+ + (3S)-3-hydroxy-3-methylglutaryl-CoA + 2 NADPH(4-) => coenzyme A(4-) + (R)-mevalonate + 2 NADP(3-)  (cytoplasm)
   Genes: HGNC:5006

79. alcohol dehydrogenase (ethanol, NADP), forward reaction
   ethanol + NADP(3-) => acetaldehyde + H+ + NADPH(4-)  (cytoplasm)
   Genes: HGNC:380

80. Thioredoxin (ubiquinone 10) reductase (NADPH)
   H+ + NADPH(4-) + coenzyme Q10 => NADP(3-) + ubiquinol-10  (cytoplasm)
   Genes: HGNC:12437

81. Isocitrate:NADP+ oxidoreductase (decarboxylating) Citrate cycle (TCA cycle) EC:1.1.1.42
   isocitrate(3-) + NADP(3-) <=> oxalatosuccinate(3-) + H+ + NADPH(4-)  (cytoplasm)
   Genes: HGNC:5382

82. Oxalosuccinate:NADP+ oxidoreductase (decarboxylating) Citrate cycle (TCA cycle) EC:1.1.1.42
   oxalatosuccinate(3-) + H+ => 2-oxoglutarate(2-) + CO2  (cytoplasm)
   Genes: HGNC:5382

83. Aldehyde:NADP+ oxidoreductase Phenylalanine metabolism EC:1.2.1.5
   H2O + NADP(3-) + phenylacetaldehyde <=> 2 H+ + NADPH(4-) + phenylacetate  (cytoplasm)
   Genes: HGNC:405 or HGNC:409 or HGNC:410 or HGNC:411

84. RE0383
   L-gulonate + NADP(3-) <=> D-glucuronate + H+ + NADPH(4-)  (cytoplasm)
   Genes: HGNC:380

85. S-(hydroxymethyl)glutathione synthase Methane metabolism EC:4.4.1.22
   formaldehyde + glutathionate(1-) <=> S-(hydroxymethyl)glutathione(1-)  (cytoplasm)

86. L-Serine:pyruvate aminotransferase Glycine, serine and threonine metabolism EC:2.6.1.51
   pyruvate + L-serine => L-alanine + 3-hydroxypyruvate  (cytoplasm)
   Genes: HGNC:341

87. protein component of biomass
   0.71619 L-alanine + 0.508867 L-argininium(1+) + 0.395779 L-asparagine + 0.499448 L-aspartate(1-) + 29.2504 ATP(4-) + 0.0659646 L-cysteine + 0.461756 L-glutamine + 0.546558 L-glutamate(1-) + 0.7633 glycine + 29.2504 H2O + 0.179051 L-histidine + 0.405212 L-isoleucine + 0.77272 L-leucine + 0.838683 L-lysinium(1+) + 0.216742 L-methionine + 0.367521 L-phenylalanine + 0.584249 L-proline + 0.555992 L-serine + 0.442904 L-threonine + 0.018847 L-tryptophan + 0.226161 L-tyrosine + 0.499448 L-valine => 29.2504 ADP(3-) + protein component of biomass + 29.2504 H+ + 29.2504 phosphate  (cytoplasm)

88. Generic human biomass reaction
   0.014 DNA component of biomass + 0.058 RNA component of biomass + 0.071 carbohydrate component of biomass + 0.097 lipid component of biomass + 0.054 other component of biomass + 0.706 protein component of biomass =>  (cytoplasm)

89. adenylosuccinate lyase
   N(6)-(1,2-dicarboxylatoethyl)-AMP(4-) => AMP(2-) + fumarate(2-)  (cytoplasm)
   Genes: HGNC:291

90. cytidylate kinase (dCMP)
   CTP(4-) + dCMP(2-) <=> CDP(3-) + dCDP(3-)  (cytoplasm)
   Genes: HGNC:18170

91. cytidylate kinase (CMP,CTP)
   CMP(2-) + CTP(4-) <=> 2 CDP(3-)  (cytoplasm)
   Genes: HGNC:18170

92. formate-tetrahydrofolate ligase, mitochondrial
   ATP(4-) + formate + (6S)-5,6,7,8-tetrahydrofolate(2-) => 10-formyltetrahydrofolate(2-) + ADP(3-) + phosphate  (mitochondrion)
   Genes: HGNC:21055 or HGNC:7432

93. carboxylic acid dissociation
   CO2 + H2O <=> H+ + hydrogencarbonate  (mitochondrion)
   Genes: HGNC:1377 or HGNC:1378

94. Acetyl-Coa carboxylase, beta isoform
   acetyl-CoA(4-) + ATP(4-) + hydrogencarbonate => ADP(3-) + H+ + malonyl-CoA(5-) + phosphate  (mitochondrion)
   Genes: HGNC:85

95. UDP-N-acetyl-D-glucosamine 2-epimerase (Hydrolysis)
   H2O + UDP-N-acetyl-alpha-D-glucosamine(2-) => aldehydo-N-acetyl-D-mannosamine + H+ + UDP(3-)  (cytoplasm)
   Genes: HGNC:23657

96. glutathione:NAD+ oxidoreductase Glutamate metabolism EC:1.8.1.7
   2 glutathionate(1-) + NAD(1-) <=> glutathione disulfide(2-) + H+ + NADH(2-)  (mitochondrion)
   Genes: HGNC:4623

97. glutamate dehydrogenase (NAD) (mitochondrial)
   L-glutamate(1-) + H2O + NAD(1-) <=> 2-oxoglutarate(2-) + H+ + NADH(2-) + ammonium  (mitochondrion)
   Genes: HGNC:4335 or HGNC:4336

98. Isocitrate dehydrogenase (NADP+)
   isocitrate(3-) + NADP(3-) <=> 2-oxoglutarate(2-) + CO2 + NADPH(4-)  (mitochondrion)
   Genes: HGNC:5383

99. tyrosine transaminase, mitochondrial
   2-oxoglutarate(2-) + L-tyrosine <=> 3-(4-hydroxyphenyl)pyruvate + L-glutamate(1-)  (mitochondrion)
   Genes: HGNC:11573 or HGNC:4433

100. valine transaminase, mitochondiral
   2-oxoglutarate(2-) + L-valine <=> 3-methyl-2-oxobutanoate + L-glutamate(1-)  (mitochondrion)
   Genes: HGNC:977

101. L-Alanine:2-oxoglutarate aminotransferase Glutamate metabolism / Alanine and aspartate metabolism EC:2.6.1.2
   2-oxoglutarate(2-) + L-alanine <=> L-glutamate(1-) + pyruvate  (mitochondrion)
   Genes: HGNC:18062 or HGNC:4552

102. RE1233
   L-kynurenine + 2-oxoglutarate(2-) <=> L-glutamate(1-) + H2O + kynurenate  (mitochondrion)
   Genes: HGNC:17929 or HGNC:33238

103. pyruvate:[dihydrolipoyllysine-residue acetyltransferase]-lipoyllysine 2-oxidoreductase (decarboxylating, acceptor-acetylating) EC:1.2.4.1
   H+ + lipoamide + pyruvate => S(6)-acetyldihydrolipoamide + CO2  (mitochondrion)
   Genes: (HGNC:8806 and HGNC:8808) or HGNC:8807

104. acetyl-CoA:enzyme N6-(dihydrolipoyl)lysine S-acetyltransferase Glycolysis / Gluconeogenesis / Alanine and aspartate metabolism / Pyruvate metabolism EC:2.3.1.12, EC 2.3.1.168
   S(6)-acetyldihydrolipoamide + coenzyme A(4-) => acetyl-CoA(4-) + dihydrolipoamide  (mitochondrion)
   Genes: HGNC:2896

105. acetyl-CoA C-acetyltransferase, mitochondrial
   2 acetyl-CoA(4-) => acetoacetyl-CoA(4-) + coenzyme A(4-)  (mitochondrion)
   Genes: (HGNC:4801 and HGNC:4803) or HGNC:93

106. DMNONCRNCPT2
   coenzyme A(4-) + O-(4,8-dimethylnonanoyl)carnitine <=> (R)-carnitine + 4,8 dimethylnonanoyl-CoA  (mitochondrion)

107. fatty acid beta oxidation(C9br-->C7br)m
   coenzyme A(4-) + 4,8 dimethylnonanoyl-CoA + FAD + H2O + NAD(1-) => acetyl-CoA(4-) + 2,6-dimethylheptanoyl-CoA(4-) + FADH2(2-) + H+ + NADH(2-)  (mitochondrion)

108. Acetyl-CoA hydrolase Pyruvate metabolism EC:3.1.2.1
   acetyl-CoA(4-) + H2O => acetate + coenzyme A(4-) + H+  (mitochondrion)

109. Succinyl-CoA:glycine C-succinyl-transferase(decarboxylating) EC:2.3.1.37
   glycine + H+ + succinyl-CoA(5-) <=> 2-amino-3-oxoadipic acid + coenzyme A(4-)  (mitochondrion)
   Genes: HGNC:396 or HGNC:397

110. Succinyl-CoA:glycine C-succinyl-transferase(decarboxylating) EC:2.3.1.37
   2-amino-3-oxoadipic acid <=> 5-aminolevulinic acid + CO2  (mitochondrion)
   Genes: HGNC:396 or HGNC:397